Nostoc-punctiforme (paromita98/RECONSTRUCTION-OF-GENOME-SCALE-METABOLIC-MODEL): tetrahydromonapterin biosynthesis
Organism: Nostoc punctiforme
5 reactions and 1 gene.

1. GTP 7,8-8,9-dihydrolase (rxn00299_c0), EC 3.5.4.16
   H2O + GTP → 2 H+ + Formate + 7,8-Dihydroneopterin 3'-triphosphate  (cytosol)
   Genes: NC_010628_1_2093842_2093303

2. formamidopyrimidine nucleoside triphosphate amidohydrolase (rxn03419_c0), EC 3.5.4.16
   H2O + Formamidopyrimidine nucleoside triphosphate ⇌ H+ + Formate + 2,5-Diaminopyrimidine nucleoside triphosphate  (cytosol)
   Genes: NC_010628_1_2093842_2093303

3. 2,5-Diaminopyrimidine nucleoside triphosphate mutase (rxn03421_c0), EC 3.5.4.16
   2,5-Diaminopyrimidine nucleoside triphosphate ⇌ 2,5-Diamino-6-(5'-triphosphoryl-3',4'-trihydroxy-2'-oxopentyl)- amino-4-oxopyrimidine  (cytosol)
   Genes: NC_010628_1_2093842_2093303

4. 2-Amino-4-hydroxy-6-(erythro-1,2,3-trihydroxypropyl) dihydropteridine triphosphate hydrolase (rxn03174_c0), EC 3.5.4.16
   2,5-Diamino-6-(5'-triphosphoryl-3',4'-trihydroxy-2'-oxopentyl)- amino-4-oxopyrimidine → H2O + 7,8-Dihydroneopterin 3'-triphosphate  (cytosol)
   Genes: NC_010628_1_2093842_2093303

5. GTP 8,9-hydrolase (rxn00302_c0), EC 3.5.4.16
   H2O + GTP → H+ + Formamidopyrimidine nucleoside triphosphate  (cytosol)
   Genes: NC_010628_1_2093842_2093303